One subsystem of 43142 (SBRG/Pseudomonas_putida_GEMs), a genome-scale metabolic model of an organism or community that the file does not name: 2 reactions.
The model file names no subsystems; reactions are grouped by the subsystem or pathway that their identifiers have in BiGG, VMH, KEGG or MetaCyc, so a group may be only a fragment of its pathway.

Boundary reactions, cytosol, leaves the system: 5'-deoxyribose; S-Adenosyl-4-methylthio-2-oxobutanoate.

Subsystem: Intracellular demand